KBase model GCF_000193395.1: Phenylalanine, tyrosine and tryptophan biosynthesis
Organism: Prevotella denticola F0289
17 reactions and 12 genes.
The model file names no subsystems; reactions are grouped by the subsystem or pathway that their identifiers have in BiGG, VMH, KEGG or MetaCyc, so a group may be only a fragment of its pathway.

reaction | equation | compartment | EC | gene rule | PMID
rxn01739_c0: ATP:shikimate 3-phosphotransferase | ATP + Shikimate <-> ADP + H+ + 3-phosphoshikimate | cytosol | 2.7.1.71 | HMPREF9137_RS02870 | -
rxn02476_c0: Phosphoenolpyruvate:3-phosphoshikimate 5-O-(1-carboxyvinyl)-transferase | Phosphoenolpyruvate + 3-phosphoshikimate <-> Phosphate + 5-O--1-Carboxyvinyl-3-phosphoshikimate | cytosol | 2.5.1.19 | HMPREF9137_RS00345 | -
rxn01255_c0: 5-O-(1-Carboxyvinyl)-3-phosphoshikimate phosphate-lyase (chorismate-forming) | 5-O--1-Carboxyvinyl-3-phosphoshikimate -> Phosphate + Chorismate | cytosol | 4.2.3.5 | HMPREF9137_RS06810 | -
rxn00727_c0: Chorismate pyruvate-lyase (amino-accepting) | L-Glutamine + Chorismate -> Pyruvate + L-Glutamate + H+ + Anthranilate | cytosol | 4.1.3.27 | HMPREF9137_RS05525 | -
rxn00791_c0: N-(5-Phospho-D-ribosyl)anthranilate:pyrophosphate phosphoribosyl-transferase | Anthranilate + PRPP -> PPi + H+ + N-5-phosphoribosyl-anthranilate | cytosol | 2.4.2.18 | - | -
rxn02508_c0: N-(5-Phospho-beta-D-ribosyl)anthranilate ketol-isomerase | N-5-phosphoribosyl-anthranilate <-> 1-(2-carboxyphenylamino)-1-deoxyribulose 5-phosphate | cytosol | 5.3.1.24 | HMPREF9137_RS05520 | -
rxn02507_c0: 1-(2-Carboxyphenylamino)-1-deoxy-D-ribulose-5-phosphate carboxy-lyase(cyclizing) | H+ + 1-(2-carboxyphenylamino)-1-deoxyribulose 5-phosphate -> H2O + CO2 + Indoleglycerol phosphate | cytosol | 4.1.1.48 | - | -
rxn00726_c0: chorismate pyruvate-lyase (amino-accepting; anthranilate-forming) | NH3 + Chorismate -> H2O + Pyruvate + H+ + Anthranilate | cytosol | 4.1.3.27 | HMPREF9137_RS05525 | -
rxn01256_c0: Chorismate pyruvatemutase | Chorismate -> Prephenate | cytosol | 5.4.99.5 | - | -
rxn01268_c0: Prephenate:NAD+ oxidoreductase(decarboxylating) | NAD + Prephenate -> NADH + CO2 + p-hydroxyphenylpyruvate | cytosol | 1.3.1.12 | HMPREF9137_RS06875 | -
rxn01269_c0: Prephenate:NADP+ oxidoreductase(decarboxylating) | NADP + Prephenate -> NADPH + CO2 + p-hydroxyphenylpyruvate | cytosol | 1.3.1.13 | HMPREF9137_RS06875 | -
rxn01000_c0: prephenate hydro-lyase (decarboxylating; phenylpyruvate-forming) | H+ + Prephenate -> H2O + CO2 + Phenylpyruvate | cytosol | 4.2.1.51, 4.2.1.91 | HMPREF9137_RS06860 | -
rxn01270_c0: L-arogenate:2-oxoglutarate aminotransferase | Oxaloacetate + Pretyrosine <-> L-Aspartate + Prephenate | cytosol | 2.6.1.57, 2.6.1.78 | HMPREF9137_RS06865 | -
rxn01740_c0: Shikimate:NADP+ 3-oxidoreductase | NADP + Shikimate <-> NADPH + H+ + 3-Dehydroshikimate | cytosol | 1.1.1.25, 1.1.1.282 | HMPREF9137_RS00490 | -
rxn01332_c0: Phosphoenolpyruvate:D-erythrose-4-phosphate C-(1-carboxyvinyl)transferase (phosphate hydrolysing, 2-carboxy-2-oxoethyl-forming) | H2O + Phosphoenolpyruvate + D-Erythrose4-phosphate -> Phosphate + DAHP | cytosol | 2.5.1.54, 4.1.2.15 | HMPREF9137_RS06870 | -
rxn02212_c0: 2-Dehydro-3-deoxy-D-arabino-heptonate 7-phosphate phosphate-lyase (cyclyzing) | DAHP -> Phosphate + 5-Dehydroquinate | cytosol | 4.2.3.4 | HMPREF9137_RS09815 | -
rxn02213_c0: 3-Dehydroquinate hydro-lyase | 5-Dehydroquinate -> H2O + 3-Dehydroshikimate | cytosol | 4.2.1.10 | HMPREF9137_RS02070 | -

Genes: HMPREF9137_RS02870, HMPREF9137_RS06875, HMPREF9137_RS09815, HMPREF9137_RS05525, HMPREF9137_RS00490, HMPREF9137_RS06860, HMPREF9137_RS06810, HMPREF9137_RS06865, HMPREF9137_RS05520, HMPREF9137_RS00345, HMPREF9137_RS02070, HMPREF9137_RS06870